# Sulfur cycle - Saccharolobus solfataricus SULA
KEGG pathway ssoa01320
Organism: Saccharolobus solfataricus SULA (Prokaryotes > Archaea > Thermoproteota > Saccharolobus)
Projected from a reference pathway through KEGG orthologs, so not all of it need apply to this organism.
Class: Pathway map

Reactions
  Sulfate => Adenylyl sulfate. ATP + Sulfate <=> Diphosphate + Adenylyl sulfate (R00529, EC 2.7.7.4). Catalysed by sulfate adenylyltransferase: sat (SULA_0700).
  3'-Phosphoadenylyl sulfate => Sulfite. Thioredoxin + 3'-Phosphoadenylyl sulfate <=> Thioredoxin disulfide + Sulfite + Adenosine 3',5'-bisphosphate (R02021, EC 1.8.4.8). Catalysed by phosphoadenosine phosphosulfate reductase: SULA_0699.
  Sulfur => Hydrogen sulfide. Sulfur + Reduced acceptor <=> Hydrogen sulfide + Acceptor (R03533). Catalysed by sulfur reductase FeS subunit: SULA_2431.
  Links Hydrogen sulfide and Sulfur. Hydrogen sulfide + NAD+ <=> Sulfur + NADH + H+ (R10419, EC 1.8.1.18). Catalysed by CoA-dependent NAD(P)H sulfur oxidoreductase: cdr (SULA_0096).
  Links Hydrogen sulfide and Sulfur. Hydrogen sulfide + NADP+ <=> Sulfur + NADPH + H+ (R10438, EC 1.8.1.18). Catalysed by CoA-dependent NAD(P)H sulfur oxidoreductase: cdr.

Other genes on the map
  SULA_2575: quinol oxidase [K16936; EC 1.8.5.2]
  SULA_2698: Aa3-type terminal oxidase [K16936; EC 1.8.5.2]
  SULA_0872: DoxX family membrane protein [K16937; EC 1.8.5.2]
  SULA_2576: DoxX family membrane protein [K16937; EC 1.8.5.2]
  SULA_2697: TQO small subunit DoxD [K16937; EC 1.8.5.2]

Modules complete in this genome
  Sulfur reduction, sulfur => sulfide (M00986)
